One subsystem of EMBL GEMs Aureimonas ureilytica DSM 18598 NBRC 106430, a genome-scale metabolic model of Aureimonas ureilytica DSM 18598 NBRC 106430: 3 reactions and 2 genes.
The model file names no subsystems; reactions are grouped by the subsystem or pathway that their identifiers have in BiGG, VMH, KEGG or MetaCyc, so a group may be only a fragment of its pathway.

- Farnesyl diphosphate + 7 Isopentenyl diphosphate → 7 Diphosphate + All trans Decaprenyl diphosphate in the cytosol. Decaprenyl synthase (EC 2.5.1.91), encoded by WP_019995186.1.
- Isopentenyl diphosphate + All trans Decaprenyl diphosphate → Diphosphate + Undecaprenyl diphosphate in the cytosol. Undecaprenyl-diphosphate synthase, encoded by WP_019995186.1.
- 2-C-methyl-D-erythritol 2,4-cyclodiphosphate + H+ → 1-hydroxy-2-methyl-2-(E)-butenyl 4-diphosphate + H2O in the cytosol. 2C-methyl-D-erythritol 2,4 cyclodiphosphate dehydratase, encoded by WP_019998015.1.

Subsystem: Polyprenyl Metabolism